# Metabolic pathways - Natrinema zhouii (part 4 of 7)
KEGG pathway nay01100
Organism: Natrinema zhouii (Prokaryotes > Archaea > Methanobacteriota > Natrinema)
Derived from the reference map by orthology, which does not show that the pathway is active here.

## Riboflavin biosynthesis, fungi, GTP => riboflavin/FMN/FAD (module M00911, partly present)
Step 2: 2,5-Diamino-6-(5-phospho-D-ribosylamino)pyrimidin-4(3H)-one => 2,5-Diamino-6-(5-phospho-D-ribitylamino)pyrimidin-4(3H)-one. 2,5-Diamino-6-(5-phospho-D-ribosylamino)pyrimidin-4(3H)-one + NADH + H+ <=> 2,5-Diamino-6-(5-phospho-D-ribitylamino)pyrimidin-4(3H)-one + NAD+ (R09375, EC 1.1.1.302). Catalysed by 2,5-diamino-6-(ribosylamino)-4(3H)-pyrimidinone 5'-phosphate reductase: HYG81_04480. Alternatively: 2,5-Diamino-6-(5-phospho-D-ribosylamino)pyrimidin-4(3H)-one + NADPH + H+ <=> 2,5-Diamino-6-(5-phospho-D-ribitylamino)pyrimidin-4(3H)-one + NADP+ (R09376, EC 1.1.1.302). Catalysed by 2,5-diamino-6-(ribosylamino)-4(3H)-pyrimidinone 5'-phosphate reductase: HYG81_04480.
Step 3: 2,5-Diamino-6-(5-phospho-D-ribitylamino)pyrimidin-4(3H)-one <=> 5-Amino-6-(5'-phospho-D-ribitylamino)uracil. Reaction R09377. No gene is listed for this step.
Step 4: 5-Amino-6-(5'-phospho-D-ribitylamino)uracil <=> 5-Amino-6-(1-D-ribitylamino)uracil. Reaction R07280. No gene is listed for this step.
Step 5: New starting compound: D-Ribulose 5-phosphate <=> L-3,4-Dihydroxybutan-2-one 4-phosphate. D-Ribulose 5-phosphate <=> L-3,4-Dihydroxybutan-2-one 4-phosphate + Formate (R07281, EC 4.1.99.12). Catalysed by 3,4-dihydroxy 2-butanone 4-phosphate synthase: ribB (HYG81_04895), ribB (HYG81_06665).
Step 6: 5-Amino-6-(1-D-ribitylamino)uracil + L-3,4-Dihydroxybutan-2-one 4-phosphate <=> 6,7-Dimethyl-8-(D-ribityl)lumazine. 5-Amino-6-(1-D-ribitylamino)uracil + L-3,4-Dihydroxybutan-2-one 4-phosphate <=> 6,7-Dimethyl-8-(D-ribityl)lumazine + 2 H2O + Orthophosphate (R04457, EC 2.5.1.78). Catalysed by 6,7-dimethyl-8-ribityllumazine synthase: ribH (HYG81_17215).
Step 7: 6,7-Dimethyl-8-(D-ribityl)lumazine <=> Riboflavin. 2 6,7-Dimethyl-8-(D-ribityl)lumazine <=> Riboflavin + 5-Amino-6-(1-D-ribitylamino)uracil (R00066, EC 2.5.1.9). Catalysed by riboflavin synthase: HYG81_08690.
Step 8: Riboflavin <=> FMN. Reaction R00549. No gene is listed for this step.
Step 9: FMN <=> FAD. ATP + FMN <=> Diphosphate + FAD (R00161, EC 2.7.7.2). Catalysed by FAD synthetase: HYG81_02280.

## Lysine biosynthesis, mediated by LysW, 2-aminoadipate => lysine (module M00031, partly present)
Step 1: L-2-Aminoadipate <=> LysW-gamma-L-alpha-aminoadipate. Reaction R09775. No gene is listed for this step.
Step 2: LysW-gamma-L-alpha-aminoadipate <=> LysW-gamma-L-alpha-aminoadipyl 6-phosphate. LysW-gamma-L-alpha-aminoadipate + ATP <=> LysW-gamma-L-alpha-aminoadipyl 6-phosphate + ADP (R09776, EC 2.7.2.17). Catalysed by [amino group carrier protein]-L-2-aminoadipate/L-glutamate 6-kinase: HYG81_11430.
Step 3: LysW-gamma-L-alpha-aminoadipyl 6-phosphate <=> LysW-gamma-L-alpha-aminoadipate 6-semialdehyde. LysW-gamma-L-alpha-aminoadipyl 6-phosphate + NADPH + H+ <=> LysW-gamma-L-alpha-aminoadipate 6-semialdehyde + NADP+ + Orthophosphate (R09777, EC 1.2.1.103). Catalysed by [amino group carrier protein]-6-phospho-L-2-aminoadipate/5-phospho-L-glutamate reductase: argC.
Step 4: LysW-gamma-L-alpha-aminoadipate 6-semialdehyde <=> LysW-gamma-L-lysine. LysW-gamma-L-alpha-aminoadipate 6-semialdehyde + L-Glutamate <=> LysW-gamma-L-lysine + 2-Oxoglutarate (R09778, EC 2.6.1.118). Catalysed by [amino-group carrier protein]-gamma-(L-lysyl/L-ornithyl)-L-glutamate aminotransferase: HYG81_11435.
Step 5: LysW-gamma-L-lysine <=> L-Lysine. LysW-gamma-L-lysine + H2O <=> L-Lysine + alpha-Aminoadipate carrier protein LysW (R09779, EC 3.5.1.130). Catalysed by [amino group carrier protein]-lysine/ornithine hydrolase: HYG81_11440.

## Pyrimidine degradation, uracil => beta-alanine, thymine => 3-aminoisobutanoate (module M00046, partly present)
Step 1: Uracil <=> 5,6-Dihydrouracil. Reaction R00978 or R00977. No gene is listed for this step.
Step 2: 5,6-Dihydrouracil <=> 3-Ureidopropionate. 5,6-Dihydrouracil + H2O <=> 3-Ureidopropionate (R02269, EC 3.5.2.2). Catalysed by dihydropyrimidinase: HYG81_19310, HYG81_22910, HYG81_24055.
Step 3: 3-Ureidopropionate <=> beta-Alanine. 3-Ureidopropionate + H2O <=> beta-Alanine + CO2 + Ammonia (R00905, EC 3.5.1.6). Catalysed by beta-ureidopropionase / N-carbamoyl-L-amino-acid hydrolase: HYG81_19485.
Step 4: New starting compound: Thymine <=> (R)-5,6-Dihydrothymine. Reaction R01415 or R11026. No gene is listed for this step.
Step 5: (R)-5,6-Dihydrothymine <=> (R)-3-Ureidoisobutyrate. (R)-5,6-Dihydrothymine + H2O <=> (R)-3-Ureidoisobutyrate (R03055, EC 3.5.2.2). Catalysed by dihydropyrimidinase: HYG81_19310, HYG81_22910, HYG81_24055.
Step 6: (R)-3-Ureidoisobutyrate <=> (R)-3-Amino-2-methylpropanoate. (R)-3-Ureidoisobutyrate + H2O <=> (R)-3-Amino-2-methylpropanoate + CO2 + Ammonia (R04666, EC 3.5.1.6). Catalysed by beta-ureidopropionase / N-carbamoyl-L-amino-acid hydrolase: HYG81_19485.

## Guanine ribonucleotide biosynthesis, IMP => GDP,GTP (module M00050, partly present)
Step 1: IMP <=> Xanthosine 5'-phosphate. IMP + NAD+ + H2O <=> Xanthosine 5'-phosphate + NADH + H+ (R01130, EC 1.1.1.205). Catalysed by IMP dehydrogenase: guaB (HYG81_00725).
Step 2: Xanthosine 5'-phosphate <=> GMP. ATP + Xanthosine 5'-phosphate + Ammonia <=> AMP + Diphosphate + GMP (R01230, EC 6.3.5.2). Catalysed by GMP synthase (glutamine-hydrolysing): HYG81_10425, guaA (HYG81_12185), HYG81_16230, HYG81_19455. Alternatively: ATP + Xanthosine 5'-phosphate + L-Glutamine + H2O <=> AMP + Diphosphate + GMP + L-Glutamate (R01231, EC 6.3.5.2). Catalysed by GMP synthase (glutamine-hydrolysing): HYG81_10425, guaA, HYG81_16230, HYG81_19455.
Step 3: GMP <=> GDP. Reaction R00332. No gene is listed for this step.
Step 4: GDP <=> GTP. ATP + GDP <=> ADP + GTP (R00330, EC 2.7.4.6). Catalysed by nucleoside-diphosphate kinase: ndk.

## Leucine degradation, leucine => acetoacetate + acetyl-CoA (module M00036, partly present)
Step 1: L-Leucine <=> 4-Methyl-2-oxopentanoate. L-Leucine + 2-Oxoglutarate <=> 4-Methyl-2-oxopentanoate + L-Glutamate (R01090, EC 2.6.1.42). Catalysed by branched-chain amino acid aminotransferase: HYG81_04905, HYG81_12975.
Step 2: 4-Methyl-2-oxopentanoate + Enzyme N6-(lipoyl)lysine => [Dihydrolipoyllysine-residue (2-methylpropanoyl)transferase] S-(3-methylbutanoyl)dihydrolipoyllysine. Reaction R07601 then R07602. No gene is listed for this step.
Step 3: [Dihydrolipoyllysine-residue (2-methylpropanoyl)transferase] S-(3-methylbutanoyl)dihydrolipoyllysine <=> 3-Methylbutanoyl-CoA + Enzyme N6-(dihydrolipoyl)lysine. Reaction R04097. No gene is listed for this step.
Step 4: Enzyme N6-(dihydrolipoyl)lysine <=> Enzyme N6-(lipoyl)lysine. Reaction R07618 (lpdA), as in step 6 of module M00009.
Step 5: From the product of step 3: 3-Methylbutanoyl-CoA <=> 3-Methylcrotonyl-CoA. 3-Methylbutanoyl-CoA + FAD <=> 3-Methylcrotonyl-CoA + FADH2 (R04095, EC 1.3.8.7). Catalysed by acyl-CoA dehydrogenase: HYG81_11925, HYG81_23815.
Step 6: 3-Methylcrotonyl-CoA <=> 3-Methylglutaconyl-CoA. Reaction R04138. No gene is listed for this step.
Step 7: 3-Methylglutaconyl-CoA <=> (S)-3-Hydroxy-3-methylglutaryl-CoA. Reaction R02085. No gene is listed for this step.
Step 8: (S)-3-Hydroxy-3-methylglutaryl-CoA <=> Acetoacetate. (S)-3-Hydroxy-3-methylglutaryl-CoA <=> Acetyl-CoA + Acetoacetate (R01360, EC 4.1.3.4). Catalysed by hydroxymethylglutaryl-CoA lyase: HYG81_19300, HYG81_24220.

## Betaine degradation, bacteria, betaine => pyruvate (module M00975, partly present)
Step 1: Betaine <=> N,N-Dimethylglycine. Reaction R13016. No gene is listed for this step.
Step 2: N,N-Dimethylglycine <=> Sarcosine. N,N-Dimethylglycine + Tetrahydrofolate + Oxygen <=> Sarcosine + 5,10-Methylenetetrahydrofolate + Hydrogen peroxide (R01564, EC 1.5.3.10). Catalysed by dimethylglycine oxidase: HYG81_10490.
Step 3: Sarcosine <=> Glycine. Sarcosine + H2O + Oxygen <=> Glycine + Formaldehyde + Hydrogen peroxide (R00610, EC 1.5.3.1). Catalysed by sarcosine oxidase: solA (HYG81_10500).
Step 4: Glycine <=> L-Serine. Reaction R00945 (HYG81_10470, HYG81_14300), as in step 1 of module M00346.
Step 5: L-Serine <=> Pyruvate. L-Serine <=> Pyruvate + Ammonia (R00220, EC 4.3.1.19). Catalysed by threonine dehydratase: ilvA (HYG81_07000), ilvA (HYG81_07135), ilvA (HYG81_10485).

## Phenylalanine biosynthesis, chorismate => phenylpyruvate => phenylalanine (module M00024, partly present)
Step 1: Chorismate <=> Prephenate (R01715, EC 5.4.99.5). Catalysed by chorismate mutase: HYG81_04610.
Step 2: Prephenate <=> Phenylpyruvate. Prephenate <=> Phenylpyruvate + H2O + CO2 (R01373, EC 4.2.1.51). Catalysed by prephenate dehydratase: pheA (HYG81_09620).
Step 3: Phenylpyruvate <=> L-Phenylalanine. L-Phenylalanine + 2-Oxoglutarate <=> Phenylpyruvate + L-Glutamate (R00694, EC 2.6.1.1, 2.6.1.9). Catalysed by aspartate aminotransferase: HYG81_02405, HYG81_03205, HYG81_17220; histidinol-phosphate aminotransferase: hisC.

## Tyrosine biosynthesis, chorismate => HPP => tyrosine (module M00025, partly present)
Step 1: Chorismate <=> Prephenate. Reaction R01715 (HYG81_04610), as in step 1 of module M00024.
Step 2: Prephenate <=> 3-(4-Hydroxyphenyl)pyruvate. Prephenate + NAD+ <=> 3-(4-Hydroxyphenyl)pyruvate + CO2 + NADH + H+ (R01728, EC 1.3.1.12). Catalysed by prephenate dehydrogenase: HYG81_17365.
Step 3: 3-(4-Hydroxyphenyl)pyruvate <=> L-Tyrosine. L-Tyrosine + 2-Oxoglutarate <=> 3-(4-Hydroxyphenyl)pyruvate + L-Glutamate (R00734, EC 2.6.1.1, 2.6.1.9). Catalysed by aspartate aminotransferase: HYG81_02405, HYG81_03205, HYG81_17220; histidinol-phosphate aminotransferase: hisC.

## GABA (gamma-Aminobutyrate) shunt (module M00027, partly present)
Step 1: L-Glutamate <=> 4-Aminobutanoate. Reaction R00261. No gene is listed for this step.
Step 2: 4-Aminobutanoate <=> Succinate semialdehyde. 4-Aminobutanoate + 2-Oxoglutarate <=> Succinate semialdehyde + L-Glutamate (R01648, EC 2.6.1.19). Catalysed by 4-aminobutyrate aminotransferase: HYG81_07015, HYG81_14255.
Step 3: Succinate semialdehyde <=> Succinate. Succinate semialdehyde + NAD+ + H2O <=> Succinate + NADH + H+ (R00713, EC 1.2.1.16). Catalysed by succinate-semialdehyde dehydrogenase / glutarate-semialdehyde dehydrogenase: HYG81_00500, HYG81_16675. Alternatively: Succinate semialdehyde + NADP+ + H2O <=> Succinate + NADPH + H+ (R00714, EC 1.2.1.16, 1.2.1.79). Catalysed by succinate-semialdehyde dehydrogenase / glutarate-semialdehyde dehydrogenase: HYG81_00500, HYG81_16675.

## Methionine degradation (module M00035, partly present)
Step 1: L-Methionine <=> S-Adenosyl-L-methionine. Orthophosphate + Diphosphate + S-Adenosyl-L-methionine <=> ATP + L-Methionine + H2O (R00177, EC 2.5.1.6). Catalysed by S-adenosylmethionine synthetase: HYG81_14170.
Step 2: S-Adenosyl-L-methionine <=> S-Adenosyl-L-homocysteine. Reaction R04858. No gene is listed for this step.
Step 3: S-Adenosyl-L-homocysteine <=> L-Homocysteine. S-Adenosyl-L-homocysteine + H2O <=> Adenosine + L-Homocysteine (R00192, EC 3.13.2.1). Catalysed by adenosylhomocysteinase: HYG81_10015.
Step 4: L-Serine + L-Homocysteine <=> L-Cystathionine. Reaction R01290 (HYG81_05465), as in step 1 of module M00338.

## C1-unit interconversion, prokaryotes (module M00140, partly present)
Step 1: Tetrahydrofolate <=> 5,10-Methylenetetrahydrofolate. Reaction R00945 (HYG81_10470, HYG81_14300), as in step 1 of module M00346.
Step 2: 5,10-Methylenetetrahydrofolate <=> 5,10-Methenyltetrahydrofolate. 5,10-Methylenetetrahydrofolate + NADP+ <=> 5,10-Methenyltetrahydrofolate + NADPH (R01220, EC 1.5.1.5). Catalysed by methylenetetrahydrofolate dehydrogenase (NADP+) / methenyltetrahydrofolate cyclohydrolase: folD (HYG81_14285).
Step 3: 5,10-Methenyltetrahydrofolate <=> 10-Formyltetrahydrofolate. 5,10-Methenyltetrahydrofolate + H2O <=> 10-Formyltetrahydrofolate + H+ (R01655, EC 3.5.4.9). Catalysed by methylenetetrahydrofolate dehydrogenase (NADP+) / methenyltetrahydrofolate cyclohydrolase: folD.
Step 4: 10-Formyltetrahydrofolate <=> Tetrahydrofolate. Reaction R00943. No gene is listed for this step.

## Pentose phosphate pathway, oxidative phase, glucose-6P => ribulose-5P (module M00006, partly present)
Step 1: beta-D-Glucose 6-phosphate <=> D-Glucono-1,5-lactone 6-phosphate. beta-D-Glucose 6-phosphate + NAD+ <=> D-Glucono-1,5-lactone 6-phosphate + NADH + H+ (R10907, EC 1.1.1.388). Catalysed by NAD+ dependent glucose-6-phosphate dehydrogenase: HYG81_12865, HYG81_23160.
Step 2: D-Glucono-1,5-lactone 6-phosphate <=> 6-Phospho-D-gluconate. Reaction R02035. No gene is listed for this step.
Step 3: 6-Phospho-D-gluconate <=> D-Ribulose 5-phosphate. 6-Phospho-D-gluconate + NADP+ <=> D-Ribulose 5-phosphate + CO2 + NADPH + H+ (R01528, EC 1.1.1.44). Catalysed by 6-phosphogluconate dehydrogenase: gnd (HYG81_08270), gnd (HYG81_25850). Alternatively: 6-Phospho-D-gluconate + NAD+ <=> D-Ribulose 5-phosphate + CO2 + NADH + H+ (R10221, EC 1.1.1.343). Catalysed by 6-phosphogluconate dehydrogenase: gnd.

## Proline metabolism (module M00972, partly present)
Step 1: L-Ornithine <=> L-Glutamate 5-semialdehyde. Reaction R00667. No gene is listed for this step.
Step 2: L-Glutamate 5-semialdehyde <=> (S)-1-Pyrroline-5-carboxylate. L-Glutamate 5-semialdehyde <=> (S)-1-Pyrroline-5-carboxylate + H2O (R03314). Non-enzymatic.
Step 3: (S)-1-Pyrroline-5-carboxylate <=> L-Proline. L-Proline + NAD+ <=> (S)-1-Pyrroline-5-carboxylate + NADH + H+ (R01248, EC 1.5.1.2). Catalysed by pyrroline-5-carboxylate reductase: proC. Alternatively: Reaction R01251 (proC), as in step 4 of module M00015.
Step 4: L-Proline <=> (S)-1-Pyrroline-5-carboxylate. L-Proline + Quinone <=> (S)-1-Pyrroline-5-carboxylate + Hydroquinone (R01253, EC 1.5.5.2). Catalysed by proline dehydrogenase: HYG81_07055.

## Ectoine degradation, ectoine => aspartate (module M00919, partly present)
Step 1: Ectoine <=> N(alpha)-Acetyl-L-2,4-diaminobutyrate. Ectoine + H2O <=> N(alpha)-Acetyl-L-2,4-diaminobutyrate (R09800, EC 3.5.4.44). Catalysed by ectoine hydrolase: HYG81_06970.
Step 2: N(alpha)-Acetyl-L-2,4-diaminobutyrate <=> L-2,4-Diaminobutanoate. N(alpha)-Acetyl-L-2,4-diaminobutyrate + H2O <=> L-2,4-Diaminobutanoate + Acetate (R09801, EC 3.5.1.125). Catalysed by N2-acetyl-L-2,4-diaminobutanoate deacetylase: HYG81_00800.
Step 3: L-2,4-Diaminobutanoate <=> L-Aspartate 4-semialdehyde. L-Glutamate + L-Aspartate 4-semialdehyde <=> 2-Oxoglutarate + L-2,4-Diaminobutanoate (R06977, EC 2.6.1.76). Catalysed by diaminobutyrate-2-oxoglutarate transaminase: HYG81_07040, HYG81_11120, HYG81_21665.
Step 4: L-Aspartate 4-semialdehyde <=> L-Aspartate. Reaction R09805. No gene is listed for this step.

## GDP-D-Rha4N biosynthesis, Fru-6P => GDP-D-Rha4N (module M01006, partly present)
Step 1: D-Fructose 6-phosphate <=> D-Mannose 6-phosphate. Reaction R00772. No gene is listed for this step.
Step 2: D-Mannose 6-phosphate <=> D-Mannose 1-phosphate (R01818, EC 5.4.2.8). Catalysed by phosphomannomutase / phosphoglucomutase: glmM (HYG81_10205).
Step 3: D-Mannose 1-phosphate <=> GDP-mannose. GTP + D-Mannose 1-phosphate <=> Diphosphate + GDP-mannose (R00885, EC 2.7.7.13). Catalysed by mannose-1-phosphate guanylyltransferase: HYG81_12550.
Step 4: GDP-mannose <=> GDP-4-dehydro-6-deoxy-D-mannose. Reaction R00888. No gene is listed for this step.
Step 5: GDP-4-dehydro-6-deoxy-D-mannose <=> GDP-4-amino-4,6-dideoxy-alpha-D-mannose. GDP-4-amino-4,6-dideoxy-alpha-D-mannose + 2-Oxoglutarate <=> GDP-4-dehydro-6-deoxy-D-mannose + L-Glutamate (R10460, EC 2.6.1.102). Catalysed by perosamine synthetase: HYG81_03560.

## UDP-GalNAc biosynthesis, Fru-6P => UDP-GalNAc (module M01002, partly present)
Step 1: D-Fructose 6-phosphate <=> D-Glucosamine 6-phosphate. Reaction R00768 (glmS), as in step 1 of module M00909.
Step 2: D-Glucosamine 6-phosphate <=> D-Galactosamine 6-phosphate. Reaction R12220. No gene is listed for this step.
Step 3: D-Galactosamine 6-phosphate <=> alpha-D-Galactosamine 1-phosphate. Reaction R12221. No gene is listed for this step.
Step 4: alpha-D-Galactosamine 1-phosphate <=> N-Acetyl-alpha-D-galactosamine 1-phosphate. Acetyl-CoA + alpha-D-Galactosamine 1-phosphate <=> CoA + N-Acetyl-alpha-D-galactosamine 1-phosphate (R12242, EC 2.3.1.276). Catalysed by UDP-N-acetylglucosamine diphosphorylase / glucose-1-phosphate thymidylyltransferase / UDP-N-acetylgalactosamine diphosphorylase / glucosamine-1-phosphate N-acetyltransferase / galactosamine-1-phosphate N-acetyltransferase: HYG81_16615.
Step 5: N-Acetyl-alpha-D-galactosamine 1-phosphate <=> UDP-N-acetyl-D-galactosamine. UTP + N-Acetyl-alpha-D-galactosamine 1-phosphate <=> Diphosphate + UDP-N-acetyl-D-galactosamine (R10183, EC 2.7.7.83). Catalysed by UDP-N-acetylglucosamine diphosphorylase / glucose-1-phosphate thymidylyltransferase / UDP-N-acetylgalactosamine diphosphorylase / glucosamine-1-phosphate N-acetyltransferase / galactosamine-1-phosphate N-acetyltransferase: HYG81_16615.

## Serine biosynthesis, glycerate-3P => serine (module M00020, partly present)
Step 1: 3-Phospho-D-glycerate <=> 3-Phosphonooxypyruvate. 3-Phospho-D-glycerate + NAD+ <=> 3-Phosphonooxypyruvate + NADH + H+ (R01513, EC 1.1.1.95). Catalysed by D-3-phosphoglycerate dehydrogenase / 2-oxoglutarate reductase: serA (HYG81_10185), HYG81_24125.
Step 2: 3-Phosphonooxypyruvate <=> O-Phospho-L-serine. Reaction R04173. No gene is listed for this step.
Step 3: O-Phospho-L-serine <=> L-Serine. O-Phospho-L-serine + H2O <=> L-Serine + Orthophosphate (R00582, EC 3.1.3.3). Catalysed by phosphoserine phosphatase: serB (HYG81_10175).

## Polyamine biosynthesis, arginine => agmatine => putrescine => spermidine (module M00133, partly present)
Step 1: L-Arginine <=> Agmatine. L-Arginine <=> Agmatine + CO2 (R00566, EC 4.1.1.19). Catalysed by arginine decarboxylase: HYG81_08895, HYG81_21145.
Step 2: Agmatine <=> Putrescine. Agmatine + H2O <=> Putrescine + Urea (R01157, EC 3.5.3.11). Catalysed by agmatinase: speB (HYG81_08320).
Step 3: New starting compound: S-Adenosyl-L-methionine <=> S-Adenosylmethioninamine. Reaction R00178. No gene is listed for this step.
Step 4: S-Adenosylmethioninamine + Putrescine <=> Spermidine. Reaction R01920. No gene is listed for this step.

## GABA biosynthesis, eukaryotes, putrescine => GABA (module M00135, partly present)
Step 1: Putrescine <=> N-Acetylputrescine. Reaction R01156. No gene is listed for this step.
Step 2: N-Acetylputrescine <=> N4-Acetylaminobutanal. N-Acetylputrescine + H2O + Oxygen <=> N4-Acetylaminobutanal + Ammonia + Hydrogen peroxide (R04025, EC 1.4.3.4). Catalysed by monoamine oxidase: HYG81_23865.
Step 3: N4-Acetylaminobutanal <=> 4-Acetamidobutanoate. N4-Acetylaminobutanal + NAD+ + H2O <=> 4-Acetamidobutanoate + NADH + H+ (R05050, EC 1.2.1.3). Catalysed by aldehyde dehydrogenase (NAD+): HYG81_06765, HYG81_11860, HYG81_12855, HYG81_16620, HYG81_22840, HYG81_24695.
Step 4: 4-Acetamidobutanoate <=> 4-Aminobutanoate. Reaction R01987. No gene is listed for this step.

## Heme biosynthesis, archaea, siroheme => heme (module M00847, partly present)
Step 1: Siroheme <=> 12,18-Didecarboxysiroheme. Siroheme <=> 12,18-Didecarboxysiroheme + 2 CO2 (R12000, EC 4.1.1.111). Catalysed by siroheme decarboxylase: HYG81_07630, HYG81_11960.
Step 2: 12,18-Didecarboxysiroheme <=> Fe-coproporphyrin III. Reaction R12001. No gene is listed for this step.
Step 3: Fe-coproporphyrin III <=> Heme. Fe-coproporphyrin III + 2 Hydrogen peroxide <=> Heme + 2 CO2 + 4 H2O (R11522, EC 1.3.98.5). Catalysed by hydrogen peroxide-dependent heme synthase: HYG81_08510.

## dTDP-L-Rha biosynthesis, Glc-1P => dTDP-L-Rha (module M00793, partly present)
Step 1: D-Glucose 1-phosphate <=> dTDP-glucose. dTTP + D-Glucose 1-phosphate <=> Diphosphate + dTDP-glucose (R02328, EC 2.7.7.24). Catalysed by glucose-1-phosphate thymidylyltransferase: HYG81_03895, HYG81_04220, HYG81_05480, HYG81_05510, HYG81_12945; UDP-N-acetylglucosamine diphosphorylase / glucose-1-phosphate thymidylyltransferase / UDP-N-acetylgalactosamine diphosphorylase / glucosamine-1-phosphate N-acetyltransferase / galactosamine-1-phosphate N-acetyltransferase: HYG81_16615.
Step 2: dTDP-glucose <=> dTDP-4-oxo-6-deoxy-D-glucose. dTDP-glucose <=> dTDP-4-oxo-6-deoxy-D-glucose + H2O (R06513, EC 4.2.1.46). Catalysed by dTDP-glucose 4,6-dehydratase: HYG81_03965.
Step 3: dTDP-4-oxo-6-deoxy-D-glucose <=> dTDP-4-dehydro-beta-L-rhamnose. Reaction R06514. No gene is listed for this step.
Step 4: dTDP-4-dehydro-beta-L-rhamnose <=> dTDP-L-rhamnose. Reaction R02777. No gene is listed for this step.

## Lipoic acid biosynthesis, plants and bacteria, octanoyl-ACP => dihydrolipoyl-E2/H (module M00881, partly present)
Step 1: Octanoyl-[acp] <=> [Lipoyl-carrier protein E2]-N6-octanoyl-L-lysine. Reaction R12427. No gene is listed for this step.
Step 2: [Lipoyl-carrier protein E2]-N6-octanoyl-L-lysine <=> Enzyme N6-(dihydrolipoyl)lysine. [Lipoyl-carrier protein E2]-N6-octanoyl-L-lysine + [Fe-S] cluster scaffold protein carrying a [4Fe-4S]2+ cluster + 2 S-Adenosyl-L-methionine + 2 Reduced [2Fe-2S] ferredoxin + 8 H+ <=> Enzyme N6-(dihydrolipoyl)lysine + [Fe-S] cluster scaffold protein + 2 Hydrogen sulfide + 4 Fe2+ + 2 L-Methionine + 2 5'-Deoxyadenosine + 2 Oxidized [2Fe-2S] ferredoxin (R12423, EC 2.8.1.8). Catalysed by lipoyl synthase: lipA (HYG81_09490).
Step 3: From the substrate of step 1: Octanoyl-[acp] <=> [Glycine cleavage system H]-N6-octanoyl-L-lysine. Reaction R12428. No gene is listed for this step.
Step 4: [Glycine cleavage system H]-N6-octanoyl-L-lysine <=> Dihydrolipoylprotein. [Glycine cleavage system H]-N6-octanoyl-L-lysine + [Fe-S] cluster scaffold protein carrying a [4Fe-4S]2+ cluster + 2 S-Adenosyl-L-methionine + 2 Reduced [2Fe-2S] ferredoxin + 8 H+ <=> Dihydrolipoylprotein + [Fe-S] cluster scaffold protein + 2 Hydrogen sulfide + 4 Fe2+ + 2 L-Methionine + 2 5'-Deoxyadenosine + 2 Oxidized [2Fe-2S] ferredoxin (R12424, EC 2.8.1.8). Catalysed by lipoyl synthase: lipA.

## UDP-GalNAcA biosynthesis, UDP-GlcNAc => UDP-GalNAcA (module M01036, partly present)
Step 1: UDP-N-acetyl-alpha-D-glucosamine <=> UDP-N-acetyl-2-amino-2-deoxy-D-glucuronate. UDP-N-acetyl-alpha-D-glucosamine + 2 NAD+ + H2O <=> UDP-N-acetyl-2-amino-2-deoxy-D-glucuronate + 2 NADH + 2 H+ (R00421, EC 1.1.1.136). Catalysed by UDP-N-acetyl-D-glucosamine/UDP-N-acetyl-D-galactosamine dehydrogenase: HYG81_17325.
Step 2: UDP-N-acetyl-2-amino-2-deoxy-D-glucuronate <=> UDP-N-acetyl-D-galactosaminuronic acid. Reaction R08706. No gene is listed for this step.
Step 3: From the substrate of step 1: UDP-N-acetyl-alpha-D-glucosamine <=> UDP-N-acetyl-D-galactosamine. Reaction R00418. No gene is listed for this step.
Step 4: UDP-N-acetyl-D-galactosamine <=> UDP-N-acetyl-D-galactosaminuronic acid. UDP-N-acetyl-D-galactosamine + 2 NAD+ + H2O <=> UDP-N-acetyl-D-galactosaminuronic acid + 2 NADH + 2 H+ (R06894, EC 1.1.1.-). Catalysed by UDP-N-acetyl-D-glucosamine/UDP-N-acetyl-D-galactosamine dehydrogenase: HYG81_17325.

## Further reactions
* Acetoacetyl-[acp] <=> (3R)-3-Hydroxybutanoyl-[acyl-carrier protein]. (3R)-3-Hydroxybutanoyl-[acyl-carrier protein] + NADP+ <=> Acetoacetyl-[acp] + NADPH + H+ (R04533, EC 1.1.1.100). Catalysed by 3-oxoacyl-[acyl-carrier protein] reductase: HYG81_04275, HYG81_07420, HYG81_08730, HYG81_15685, HYG81_21670, HYG81_22310, HYG81_23385, HYG81_23545.
* 3-Oxohexanoyl-[acp] <=> (3R)-3-Hydroxyhexanoyl-[acyl-carrier protein]. (3R)-3-Hydroxyhexanoyl-[acyl-carrier protein] + NADP+ <=> 3-Oxohexanoyl-[acp] + NADPH + H+ (R04953, EC 1.1.1.100). Catalysed by 3-oxoacyl-[acyl-carrier protein] reductase: HYG81_04275, HYG81_07420, HYG81_08730, HYG81_15685, HYG81_21670, HYG81_22310, HYG81_23385, HYG81_23545.
* 3-Oxooctanoyl-[acp] <=> (3R)-3-Hydroxyoctanoyl-[acyl-carrier protein]. (3R)-3-Hydroxyoctanoyl-[acyl-carrier protein] + NADP+ <=> 3-Oxooctanoyl-[acp] + NADPH + H+ (R04536, EC 1.1.1.100). Catalysed by 3-oxoacyl-[acyl-carrier protein] reductase: HYG81_04275, HYG81_07420, HYG81_08730, HYG81_15685, HYG81_21670, HYG81_22310, HYG81_23385, HYG81_23545.
* 3-Oxodecanoyl-[acp] <=> (3R)-3-Hydroxydecanoyl-[acyl-carrier protein]. (3R)-3-Hydroxydecanoyl-[acyl-carrier protein] + NADP+ <=> 3-Oxodecanoyl-[acp] + NADPH (R04534, EC 1.1.1.100). Catalysed by 3-oxoacyl-[acyl-carrier protein] reductase: HYG81_04275, HYG81_07420, HYG81_08730, HYG81_15685, HYG81_21670, HYG81_22310, HYG81_23385, HYG81_23545.
* 3-Oxododecanoyl-[acp] <=> (3R)-3-Hydroxydodecanoyl-[acyl-carrier protein]. (3R)-3-Hydroxydodecanoyl-[acyl-carrier protein] + NADP+ <=> 3-Oxododecanoyl-[acp] + NADPH + H+ (R04964, EC 1.1.1.100). Catalysed by 3-oxoacyl-[acyl-carrier protein] reductase: HYG81_04275, HYG81_07420, HYG81_08730, HYG81_15685, HYG81_21670, HYG81_22310, HYG81_23385, HYG81_23545.
* 3-Oxotetradecanoyl-[acp] <=> (3R)-3-Hydroxytetradecanoyl-[acyl-carrier protein]. (3R)-3-Hydroxytetradecanoyl-[acyl-carrier protein] + NADP+ <=> 3-Oxotetradecanoyl-[acp] + NADPH + H+ (R04566, EC 1.1.1.100). Catalysed by 3-oxoacyl-[acyl-carrier protein] reductase: HYG81_04275, HYG81_07420, HYG81_08730, HYG81_15685, HYG81_21670, HYG81_22310, HYG81_23385, HYG81_23545.
* 3-Oxohexadecanoyl-[acp] <=> (3R)-3-Hydroxypalmitoyl-[acyl-carrier protein]. (3R)-3-Hydroxypalmitoyl-[acyl-carrier protein] + NADP+ <=> 3-Oxohexadecanoyl-[acp] + NADPH + H+ (R04543, EC 1.1.1.100). Catalysed by 3-oxoacyl-[acyl-carrier protein] reductase: HYG81_04275, HYG81_07420, HYG81_08730, HYG81_15685, HYG81_21670, HYG81_22310, HYG81_23385, HYG81_23545.
* Acetyl-CoA <=> Malonyl-CoA. ATP + Acetyl-CoA + HCO3- <=> ADP + Orthophosphate + Malonyl-CoA (R00742, EC 6.4.1.2). Catalysed by acetyl-CoA/propionyl-CoA/long-chain acyl-CoA carboxylase, biotin carboxylase, biotin carboxyl carrier protein: HYG81_14435; acetyl-CoA/propionyl-CoA carboxylase carboxyl transferase subunit: HYG81_14450; acetyl-CoA/propionyl-CoA carboxylase, PccX subunit: HYG81_14445.
* 3-Hydroxypropanoate <=> 3-Hydroxypropionyl-CoA. 3-Hydroxypropionyl-CoA + Diphosphate + AMP <=> 3-Hydroxypropanoate + CoA + ATP (R09286, EC 6.2.1.36). Catalysed by acrylyl-CoA reductase (NADPH) / 3-hydroxypropionyl-CoA dehydratase / 3-hydroxypropionyl-CoA synthetase: HYG81_22555.
* 3-Hydroxypropionyl-CoA <=> Propenoyl-CoA. 3-Hydroxypropionyl-CoA <=> Propenoyl-CoA + H2O (R03045, EC 4.2.1.116). Catalysed by acrylyl-CoA reductase (NADPH) / 3-hydroxypropionyl-CoA dehydratase / 3-hydroxypropionyl-CoA synthetase: HYG81_22555.
* Propenoyl-CoA <=> Propanoyl-CoA. Propanoyl-CoA + NADP+ <=> Propenoyl-CoA + NADPH + H+ (R00919, EC 1.3.1.84). Catalysed by acrylyl-CoA reductase (NADPH) / 3-hydroxypropionyl-CoA dehydratase / 3-hydroxypropionyl-CoA synthetase: HYG81_22555.
* trans,trans-Farnesyl diphosphate <=> Presqualene diphosphate. 2 trans,trans-Farnesyl diphosphate <=> Diphosphate + Presqualene diphosphate (R00702, EC 2.5.1.21). Catalysed by farnesyl-diphosphate farnesyltransferase: HYG81_16770.
* Presqualene diphosphate <=> Squalene. Presqualene diphosphate + NADPH + H+ <=> Diphosphate + Squalene + NADP+ (R02872, EC 2.5.1.21). Catalysed by farnesyl-diphosphate farnesyltransferase: HYG81_16770.
* Catechol <=> 2-Hydroxymuconate semialdehyde. Catechol + Oxygen <=> 2-Hydroxymuconate semialdehyde (R00816, EC 1.13.11.2). Catalysed by catechol 2,3-dioxygenase: HYG81_07825, HYG81_24460.
* 2-Hydroxy-2,4-pentadienoate <=> 4-Hydroxy-2-oxopentanoate. 2-Hydroxy-2,4-pentadienoate + H2O <=> 4-Hydroxy-2-oxopentanoate (R02601, EC 4.2.1.80). Catalysed by 2-oxopent-4-enoate/cis-2-oxohex-4-enoate hydratase: HYG81_22605.
* 4-Methylcatechol <=> 2-Hydroxy-5-methyl-cis,cis-muconic semialdehyde. 4-Methylcatechol + Oxygen <=> 2-Hydroxy-5-methyl-cis,cis-muconic semialdehyde (R05295, EC 1.13.11.2). Catalysed by catechol 2,3-dioxygenase: HYG81_07825, HYG81_24460.
* 2-Hydroxy-cis-hex-2,4-dienoate <=> 4-Hydroxy-2-oxohexanoic acid. 2-Hydroxy-cis-hex-2,4-dienoate + H2O <=> 4-Hydroxy-2-oxohexanoic acid (R05864, EC 4.2.1.132). Catalysed by 2-oxopent-4-enoate/cis-2-oxohex-4-enoate hydratase: HYG81_22605.
* 3-Oxo-OPC8-CoA <=> OPC6-CoA. OPC6-CoA + Acetyl-CoA <=> CoA + 3-Oxo-OPC8-CoA (R07891, EC 2.3.1.16). Catalysed by acetyl-CoA acyltransferase: HYG81_11845, HYG81_11930, HYG81_24725.
* 3-Oxo-OPC6-CoA <=> OPC4-CoA. OPC4-CoA + Acetyl-CoA <=> CoA + 3-Oxo-OPC6-CoA (R07895, EC 2.3.1.16). Catalysed by acetyl-CoA acyltransferase: HYG81_11845, HYG81_11930, HYG81_24725.
* 3-Oxo-OPC4-CoA <=> (+)-7-Isojasmonic acid CoA. (+)-7-Isojasmonic acid CoA + Acetyl-CoA <=> CoA + 3-Oxo-OPC4-CoA (R07899, EC 2.3.1.16). Catalysed by acetyl-CoA acyltransferase: HYG81_11845, HYG81_11930, HYG81_24725.
* (R)-3-Hydroxybutanoyl-CoA <=> Crotonoyl-CoA. (R)-3-Hydroxybutanoyl-CoA <=> Crotonoyl-CoA + H2O (R03027, EC 4.2.1.55). Catalysed by 3-hydroxybutyryl-CoA dehydratase: HYG81_04350.
* (2S)-Ethylmalonyl-CoA <=> (2R)-Ethylmalonyl-CoA (R09979, EC 5.1.99.1). Catalysed by methylmalonyl-CoA/ethylmalonyl-CoA epimerase: mce, HYG81_24775.
* D-Erythrose 4-phosphate + Glycerone phosphate <=> Sedoheptulose 1,7-bisphosphate. Sedoheptulose 1,7-bisphosphate <=> Glycerone phosphate + D-Erythrose 4-phosphate (R01829, EC 4.1.2.13). Catalysed by fructose-bisphosphate aldolase, class I: HYG81_06270, HYG81_16740.
* D-Ribose 5-phosphate <=> D-Ribulose 5-phosphate (R01056, EC 5.3.1.6). Catalysed by ribose 5-phosphate isomerase A: rpiA (HYG81_10680).
* 7,8-Dihydroneopterin 3'-triphosphate <=> 7,8-Dihydroneopterin. 7,8-Dihydroneopterin 3'-triphosphate + 3 H2O <=> 7,8-Dihydroneopterin + 3 Orthophosphate (R04620, EC 3.1.3.1). Catalysed by alkaline phosphatase: HYG81_10795; alkaline phosphatase D: HYG81_16035.
